A KEGG organism pathway
Organism: Leptospirillum ferriphilum YSK (Prokaryotes > Bacteria > Nitrospirota > Leptospirillum)
Projected from a reference pathway through KEGG orthologs, so not all of it need apply to this organism.

[Reaction sequence 1]
1. Acetyl-[acyl-carrier protein] + Malonyl-[acyl-carrier protein] => Acetoacetyl-[acp]. Acetyl-[acyl-carrier protein] + Malonyl-[acyl-carrier protein] <=> Acetoacetyl-[acp] + CO2 + Acyl-carrier protein (R04355, EC 2.3.1.179). Catalysed by 3-oxoacyl-[acyl-carrier-protein] synthase II: Y981_10915.
2. Acetoacetyl-[acp] <=> (3R)-3-Hydroxybutanoyl-[acyl-carrier protein]. (3R)-3-Hydroxybutanoyl-[acyl-carrier protein] + NADP+ <=> Acetoacetyl-[acp] + NADPH + H+ (R04533, EC 1.1.1.100). Catalysed by 3-oxoacyl-[acyl-carrier protein] reductase: Y981_10925.
3. (3R)-3-Hydroxybutanoyl-[acyl-carrier protein] <=> But-2-enoyl-[acyl-carrier protein]. (3R)-3-Hydroxybutanoyl-[acyl-carrier protein] <=> But-2-enoyl-[acyl-carrier protein] + H2O (R04428, EC 4.2.1.59). Catalysed by 3-hydroxyacyl-[acyl-carrier-protein] dehydratase: Y981_05880.
4. But-2-enoyl-[acyl-carrier protein] <=> Butyryl-[acp]. Butyryl-[acp] + NAD+ <=> But-2-enoyl-[acyl-carrier protein] + NADH + H+ (R04429, EC 1.3.1.9). Catalysed by enoyl-[acyl-carrier protein] reductase I: Y981_04905. Alternatively: Butyryl-[acp] + NADP+ <=> But-2-enoyl-[acyl-carrier protein] + NADPH + H+ (R04430, EC 1.3.1.10). Catalysed by enoyl-[acyl-carrier protein] reductase I: Y981_04905.
5. Butyryl-[acp] + Malonyl-[acyl-carrier protein] => 3-Oxohexanoyl-[acp]. Butyryl-[acp] + Malonyl-[acyl-carrier protein] <=> 3-Oxohexanoyl-[acp] + CO2 + Acyl-carrier protein (R04952, EC 2.3.1.179). Catalysed by 3-oxoacyl-[acyl-carrier-protein] synthase II: Y981_10915.
6. 3-Oxohexanoyl-[acp] <=> (3R)-3-Hydroxyhexanoyl-[acyl-carrier protein]. (3R)-3-Hydroxyhexanoyl-[acyl-carrier protein] + NADP+ <=> 3-Oxohexanoyl-[acp] + NADPH + H+ (R04953, EC 1.1.1.100). Catalysed by 3-oxoacyl-[acyl-carrier protein] reductase: Y981_10925.
7. (3R)-3-Hydroxyhexanoyl-[acyl-carrier protein] <=> trans-Hex-2-enoyl-[acp]. (3R)-3-Hydroxyhexanoyl-[acyl-carrier protein] <=> trans-Hex-2-enoyl-[acp] + H2O (R04954, EC 4.2.1.59). Catalysed by 3-hydroxyacyl-[acyl-carrier-protein] dehydratase: Y981_05880.
8. trans-Hex-2-enoyl-[acp] <=> Hexanoyl-[acp]. Hexanoyl-[acp] + NAD+ <=> trans-Hex-2-enoyl-[acp] + NADH + H+ (R04955, EC 1.3.1.9). Catalysed by enoyl-[acyl-carrier protein] reductase I: Y981_04905. Alternatively: Hexanoyl-[acp] + NADP+ <=> trans-Hex-2-enoyl-[acp] + NADPH + H+ (R04956, EC 1.3.1.10). Catalysed by enoyl-[acyl-carrier protein] reductase I: Y981_04905.
9. Hexanoyl-[acp] + Malonyl-[acyl-carrier protein] => 3-Oxooctanoyl-[acp]. Hexanoyl-[acp] + Malonyl-[acyl-carrier protein] <=> 3-Oxooctanoyl-[acp] + CO2 + Acyl-carrier protein (R04957, EC 2.3.1.179). Catalysed by 3-oxoacyl-[acyl-carrier-protein] synthase II: Y981_10915.
10. 3-Oxooctanoyl-[acp] <=> (3R)-3-Hydroxyoctanoyl-[acyl-carrier protein]. (3R)-3-Hydroxyoctanoyl-[acyl-carrier protein] + NADP+ <=> 3-Oxooctanoyl-[acp] + NADPH + H+ (R04536, EC 1.1.1.100). Catalysed by 3-oxoacyl-[acyl-carrier protein] reductase: Y981_10925.
11. (3R)-3-Hydroxyoctanoyl-[acyl-carrier protein] <=> trans-Oct-2-enoyl-[acp]. (3R)-3-Hydroxyoctanoyl-[acyl-carrier protein] <=> trans-Oct-2-enoyl-[acp] + H2O (R04537, EC 4.2.1.59). Catalysed by 3-hydroxyacyl-[acyl-carrier-protein] dehydratase: Y981_05880.
12. trans-Oct-2-enoyl-[acp] <=> Octanoyl-[acp]. Octanoyl-[acp] + NAD+ <=> trans-Oct-2-enoyl-[acp] + NADH + H+ (R04958, EC 1.3.1.9). Catalysed by enoyl-[acyl-carrier protein] reductase I: Y981_04905. Alternatively: Octanoyl-[acp] + NADP+ <=> trans-Oct-2-enoyl-[acp] + NADPH + H+ (R04959, EC 1.3.1.10). Catalysed by enoyl-[acyl-carrier protein] reductase I: Y981_04905.
13. Octanoyl-[acp] + Malonyl-[acyl-carrier protein] => 3-Oxodecanoyl-[acp]. Octanoyl-[acp] + Malonyl-[acyl-carrier protein] <=> 3-Oxodecanoyl-[acp] + CO2 + Acyl-carrier protein (R04960, EC 2.3.1.179). Catalysed by 3-oxoacyl-[acyl-carrier-protein] synthase II: Y981_10915.
14. 3-Oxodecanoyl-[acp] <=> (3R)-3-Hydroxydecanoyl-[acyl-carrier protein]. (3R)-3-Hydroxydecanoyl-[acyl-carrier protein] + NADP+ <=> 3-Oxodecanoyl-[acp] + NADPH (R04534, EC 1.1.1.100). Catalysed by 3-oxoacyl-[acyl-carrier protein] reductase: Y981_10925.
15. (3R)-3-Hydroxydecanoyl-[acyl-carrier protein] <=> trans-Dec-2-enoyl-[acp]. (3R)-3-Hydroxydecanoyl-[acyl-carrier protein] <=> trans-Dec-2-enoyl-[acp] + H2O (R04535, EC 4.2.1.59). Catalysed by 3-hydroxyacyl-[acyl-carrier-protein] dehydratase: Y981_05880.
16. trans-Dec-2-enoyl-[acp] <=> Decanoyl-[acp]. Decanoyl-[acp] + NAD+ <=> trans-Dec-2-enoyl-[acp] + NADH + H+ (R04961, EC 1.3.1.9). Catalysed by enoyl-[acyl-carrier protein] reductase I: Y981_04905. Alternatively: Decanoyl-[acp] + NADP+ <=> trans-Dec-2-enoyl-[acp] + NADPH + H+ (R04962, EC 1.3.1.10). Catalysed by enoyl-[acyl-carrier protein] reductase I: Y981_04905.
17. Decanoyl-[acp] + Malonyl-[acyl-carrier protein] => 3-Oxododecanoyl-[acp]. Decanoyl-[acp] + Malonyl-[acyl-carrier protein] <=> 3-Oxododecanoyl-[acp] + CO2 + Acyl-carrier protein (R04963, EC 2.3.1.179). Catalysed by 3-oxoacyl-[acyl-carrier-protein] synthase II: Y981_10915.
18. 3-Oxododecanoyl-[acp] <=> (3R)-3-Hydroxydodecanoyl-[acyl-carrier protein]. (3R)-3-Hydroxydodecanoyl-[acyl-carrier protein] + NADP+ <=> 3-Oxododecanoyl-[acp] + NADPH + H+ (R04964, EC 1.1.1.100). Catalysed by 3-oxoacyl-[acyl-carrier protein] reductase: Y981_10925.
19. (3R)-3-Hydroxydodecanoyl-[acyl-carrier protein] <=> trans-Dodec-2-enoyl-[acp]. (3R)-3-Hydroxydodecanoyl-[acyl-carrier protein] <=> trans-Dodec-2-enoyl-[acp] + H2O (R04965, EC 4.2.1.59). Catalysed by 3-hydroxyacyl-[acyl-carrier-protein] dehydratase: Y981_05880.
20. trans-Dodec-2-enoyl-[acp] <=> Dodecanoyl-[acyl-carrier protein]. Dodecanoyl-[acyl-carrier protein] + NAD+ <=> trans-Dodec-2-enoyl-[acp] + NADH + H+ (R04724, EC 1.3.1.9). Catalysed by enoyl-[acyl-carrier protein] reductase I: Y981_04905. Alternatively: Dodecanoyl-[acyl-carrier protein] + NADP+ <=> trans-Dodec-2-enoyl-[acp] + NADPH + H+ (R04725, EC 1.3.1.10). Catalysed by enoyl-[acyl-carrier protein] reductase I: Y981_04905.
21. Dodecanoyl-[acyl-carrier protein] + Malonyl-[acyl-carrier protein] => 3-Oxotetradecanoyl-[acp]. Dodecanoyl-[acyl-carrier protein] + Malonyl-[acyl-carrier protein] <=> 3-Oxotetradecanoyl-[acp] + CO2 + Acyl-carrier protein (R04726, EC 2.3.1.179). Catalysed by 3-oxoacyl-[acyl-carrier-protein] synthase II: Y981_10915.
22. 3-Oxotetradecanoyl-[acp] <=> (3R)-3-Hydroxytetradecanoyl-[acyl-carrier protein]. (3R)-3-Hydroxytetradecanoyl-[acyl-carrier protein] + NADP+ <=> 3-Oxotetradecanoyl-[acp] + NADPH + H+ (R04566, EC 1.1.1.100). Catalysed by 3-oxoacyl-[acyl-carrier protein] reductase: Y981_10925.
23. (3R)-3-Hydroxytetradecanoyl-[acyl-carrier protein] <=> trans-Tetradec-2-enoyl-[acp]. (3R)-3-Hydroxytetradecanoyl-[acyl-carrier protein] <=> trans-Tetradec-2-enoyl-[acp] + H2O (R04568, EC 4.2.1.59). Catalysed by 3-hydroxyacyl-[acyl-carrier-protein] dehydratase: Y981_05880.
24. trans-Tetradec-2-enoyl-[acp] <=> Tetradecanoyl-[acp]. Tetradecanoyl-[acp] + NAD+ <=> trans-Tetradec-2-enoyl-[acp] + NADH + H+ (R04966, EC 1.3.1.9). Catalysed by enoyl-[acyl-carrier protein] reductase I: Y981_04905. Alternatively: Tetradecanoyl-[acp] + NADP+ <=> trans-Tetradec-2-enoyl-[acp] + NADPH + H+ (R04967, EC 1.3.1.10). Catalysed by enoyl-[acyl-carrier protein] reductase I: Y981_04905.
25. Tetradecanoyl-[acp] + Malonyl-[acyl-carrier protein] => 3-Oxohexadecanoyl-[acp]. Tetradecanoyl-[acp] + Malonyl-[acyl-carrier protein] <=> 3-Oxohexadecanoyl-[acp] + CO2 + Acyl-carrier protein (R04968, EC 2.3.1.179). Catalysed by 3-oxoacyl-[acyl-carrier-protein] synthase II: Y981_10915.
26. 3-Oxohexadecanoyl-[acp] <=> (3R)-3-Hydroxypalmitoyl-[acyl-carrier protein]. (3R)-3-Hydroxypalmitoyl-[acyl-carrier protein] + NADP+ <=> 3-Oxohexadecanoyl-[acp] + NADPH + H+ (R04543, EC 1.1.1.100). Catalysed by 3-oxoacyl-[acyl-carrier protein] reductase: Y981_10925.
27. (3R)-3-Hydroxypalmitoyl-[acyl-carrier protein] <=> trans-Hexadec-2-enoyl-[acp]. (3R)-3-Hydroxypalmitoyl-[acyl-carrier protein] <=> trans-Hexadec-2-enoyl-[acp] + H2O (R04544, EC 4.2.1.59). Catalysed by 3-hydroxyacyl-[acyl-carrier-protein] dehydratase: Y981_05880.
28. trans-Hexadec-2-enoyl-[acp] <=> Hexadecanoyl-[acp]. Hexadecanoyl-[acp] + NAD+ <=> trans-Hexadec-2-enoyl-[acp] + NADH + H+ (R04969, EC 1.3.1.9). Catalysed by enoyl-[acyl-carrier protein] reductase I: Y981_04905. Alternatively: Hexadecanoyl-[acp] + NADP+ <=> trans-Hexadec-2-enoyl-[acp] + NADPH + H+ (R04970, EC 1.3.1.10). Catalysed by enoyl-[acyl-carrier protein] reductase I: Y981_04905.

[Reaction sequence 2 (genes listed for only part of it)]
1. Acetyl-CoA <=> Malonyl-CoA. ATP + Acetyl-CoA + HCO3- <=> ADP + Orthophosphate + Malonyl-CoA (R00742, EC 6.4.1.2). Catalysed by acetyl-CoA carboxylase, biotin carboxylase subunit: Y981_07595; acetyl-CoA carboxylase carboxyl transferase subunit alpha: Y981_06645; acetyl-CoA carboxylase carboxyl transferase subunit beta: Y981_09880; acetyl-CoA carboxylase biotin carboxyl carrier protein: Y981_07590.
2. Malonyl-CoA => Malonyl-[acyl-carrier protein]. Malonyl-CoA + Acyl-carrier protein <=> CoA + Malonyl-[acyl-carrier protein] (R01626, EC 2.3.1.39). Catalysed by [acyl-carrier-protein] S-malonyltransferase: Y981_10930.
3. From the substrate of step 1: Acetyl-CoA => Acetyl-[acyl-carrier protein]. Reaction R01624. No gene is listed for this step.
4. Acetyl-[acyl-carrier protein] + Malonyl-[acyl-carrier protein] => Acetoacetyl-[acp]. Reaction R04355 (Y981_10915), as in step 1 of reaction sequence 1.
- Alternative to steps 3-4: Acetyl-CoA + Malonyl-[acyl-carrier protein] => Acetoacetyl-[acp]. Acetyl-CoA + Malonyl-[acyl-carrier protein] <=> Acetoacetyl-[acp] + CoA + CO2 (R10707, EC 2.3.1.180). Catalysed by 3-oxoacyl-[acyl-carrier-protein] synthase III: Y981_00400, Y981_10935.

[Further reactions]
- Hexadecanoic acid => Palmitoyl-CoA. ATP + Hexadecanoic acid + CoA <=> AMP + Palmitoyl-CoA + Diphosphate (R01280, EC 6.2.1.3). Catalysed by long-chain-fatty-acid---CoA ligase: Y981_04485.
- Acyl-[acyl-carrier protein] + Malonyl-[acyl-carrier protein] => 3-Oxoacyl-[acyl-carrier protein]. Acyl-[acyl-carrier protein] + Malonyl-[acyl-carrier protein] <=> 3-Oxoacyl-[acyl-carrier protein] + CO2 + Acyl-carrier protein (R02768, EC 2.3.1.179). Catalysed by 3-oxoacyl-[acyl-carrier-protein] synthase II: Y981_10915.
- 3-Oxoacyl-[acyl-carrier protein] <=> (3R)-3-Hydroxyacyl-[acyl-carrier protein]. (3R)-3-Hydroxyacyl-[acyl-carrier protein] + NADP+ <=> 3-Oxoacyl-[acyl-carrier protein] + NADPH + H+ (R02767, EC 1.1.1.100). Catalysed by 3-oxoacyl-[acyl-carrier protein] reductase: Y981_10925.
- (3R)-3-Hydroxyacyl-[acyl-carrier protein] <=> trans-2,3-Dehydroacyl-[acyl-carrier protein]. (3R)-3-Hydroxyacyl-[acyl-carrier protein] <=> trans-2,3-Dehydroacyl-[acyl-carrier protein] + H2O (R10208, EC 4.2.1.59). Catalysed by 3-hydroxyacyl-[acyl-carrier-protein] dehydratase: Y981_05880.
- trans-2,3-Dehydroacyl-[acyl-carrier protein] <=> Acyl-[acyl-carrier protein]. Acyl-[acyl-carrier protein] + NAD+ <=> trans-2,3-Dehydroacyl-[acyl-carrier protein] + NADH + H+ (R01403, EC 1.3.1.9). Catalysed by enoyl-[acyl-carrier protein] reductase I: Y981_04905.
- trans-2,3-Dehydroacyl-[acyl-carrier protein] <=> Acyl-[acyl-carrier protein]. Acyl-[acyl-carrier protein] + NADP+ <=> trans-2,3-Dehydroacyl-[acyl-carrier protein] + NADPH + H+ (R01404, EC 1.3.1.10). Catalysed by enoyl-[acyl-carrier protein] reductase I: Y981_04905.
- Hexadecanoyl-[acp] + Malonyl-[acyl-carrier protein] => 3-Oxostearoyl-[acp]. Hexadecanoyl-[acp] + Malonyl-[acyl-carrier protein] <=> 3-Oxostearoyl-[acp] + Acyl-carrier protein + CO2 (R07762, EC 2.3.1.179). Catalysed by 3-oxoacyl-[acyl-carrier-protein] synthase II: Y981_10915.
- 3-Oxostearoyl-[acp] <=> (3R)-3-Hydroxyoctadecanoyl-[acyl-carrier protein]. 3-Oxostearoyl-[acp] + NADPH + H+ <=> (3R)-3-Hydroxyoctadecanoyl-[acyl-carrier protein] + NADP+ (R07763, EC 1.1.1.100). Catalysed by 3-oxoacyl-[acyl-carrier protein] reductase: Y981_10925.
- (3R)-3-Hydroxyoctadecanoyl-[acyl-carrier protein] <=> (2E)-Octadecenoyl-[acp]. (3R)-3-Hydroxyoctadecanoyl-[acyl-carrier protein] <=> (2E)-Octadecenoyl-[acp] + H2O (R07764, EC 2.3.1.-, 4.2.1.-). Catalysed by 3-hydroxyacyl-[acyl-carrier-protein] dehydratase: Y981_05880.
- (2E)-Octadecenoyl-[acp] <=> Octadecanoyl-[acyl-carrier protein]. (2E)-Octadecenoyl-[acp] + NADH + H+ <=> Octadecanoyl-[acyl-carrier protein] + NAD+ (R07765, EC 1.3.1.9). Catalysed by enoyl-[acyl-carrier protein] reductase I: Y981_04905.
- Octadecanoyl-[acyl-carrier protein] => Oleoyl-[acyl-carrier protein]. Octadecanoyl-[acyl-carrier protein] + 2 Reduced ferredoxin + Oxygen + 2 H+ <=> Oleoyl-[acyl-carrier protein] + 2 Oxidized ferredoxin + 2 H2O (R03370, EC 1.14.19.2). Catalysed by acyl-[acyl-carrier protein] desaturase: Y981_06895, Y981_07240.
- Hexadecanoyl-[acp] => Hexadecenoyl-[acyl-carrier protein]. Hexadecanoyl-[acp] + 2 Reduced ferredoxin + Oxygen + 2 H+ <=> Hexadecenoyl-[acyl-carrier protein] + 2 Oxidized ferredoxin + 2 H2O (R08161, EC 1.14.19.2). Catalysed by acyl-[acyl-carrier protein] desaturase: Y981_06895, Y981_07240.
- Long-chain fatty acid => Long-chain acyl-CoA. ATP + Long-chain fatty acid + CoA <=> AMP + Diphosphate + Long-chain acyl-CoA (R00390, EC 6.2.1.3). Catalysed by long-chain-fatty-acid---CoA ligase: Y981_04485.

[Other genes on the map]
- Y981_10920: acyl carrier protein [K02078]

This pathway is Fatty acid biosynthesis - Leptospirillum ferriphilum YSK.
KEGG pathway lfp00061
Class: Metabolism > Lipid metabolism

[Modules complete in this genome]
- beta-Oxidation, acyl-CoA synthesis (M00086)
- Fatty acid biosynthesis, initiation (M00082)
- Fatty acid biosynthesis, elongation (M00083)
